One subsystem of AGORA2 Bifidobacterium longum subsp longum 1 6B, a genome-scale metabolic model of Bifidobacterium longum subsp longum 1 6B, version 2.01: 6 reactions and 14 genes.

1. S-Alkyl-L-cysteine S-oxide alkyl-sulfenate-lyase
   S-Alkyl-L-cysteine S-oxide ⇌ 2-aminoacrylic acid + Alkyl sulfenate  (cytosol)
   Genes: WP_007053275.1 or WP_007053280.1

2. thiol-containing-reductant:hydroperoxide oxidoreductase
   2 Aryl thiol + Hydroperoxide ⇌ H2O + alcohol + Oxidized thiol-containing reductant (R-S-S-R)  (cytosol)
   Genes: WP_007056176.1 or WP_007056578.1 or WP_007052358.1

3. S-Methyl-3-phospho-1-thio-D-glycerate phosphohydrolase
   H2O + S-Methyl-3-phospho-1-thio-D-glycerate ⇌ H+ + S-Methyl-1-thio-D-glycerate + phosphate  (cytosol)
   Genes: HMPREF1313_RS11145 or HMPREF1313_RS05490

4. 3-Phosphoadenylylsulfate:triglucosyl-1-O-alkyl-2-O-acylglycerol 6-sulfotransferase
   alpha-D-Glucosyl-1,6-alpha-D-glucosyl-1,6-alpha-D-glucosyl-1,3-1-O- alkyl-2-O-acylglycerol + Phosphoadenosine phosphosulfate ⇌ 6-Sulfo-alpha-D-glucosyl-1,6-alpha-D-glucosyl-1,6-alpha-D-glucosyl- 1,3-1-O-alkyl-2-O-acylglycerol + H+ + adenosine 3,5-bismonophosphate(4-)  (cytosol)
   Genes: WP_007055595.1

5. Thioredoxin reductase (EC 1.8.1.9)
   H+ + NADPH + Oxidized thioredoxin ⇌ NADP+ + Reduced thioredoxin  (cytosol)
   Genes: HMPREF1313_RS00440 or WP_007056574.1 or WP_007051786.1

6. Thiosulfate thiol sulfurtransferase
   2 Reduced glutathione + thiosulfate(2-) ⇌ Oxidized glutathione + Hydrogen sulfide + Sulfite  (cytosol)
   Genes: WP_007054451.1 or HMPREF1313_RS09260 or WP_007055093.1

Genes: WP_007053275.1, WP_007053280.1, WP_007056176.1, WP_007056578.1, WP_007052358.1, HMPREF1313_RS11145, HMPREF1313_RS05490, WP_007055595.1, HMPREF1313_RS00440, WP_007056574.1, WP_007051786.1, WP_007054451.1, HMPREF1313_RS09260, WP_007055093.1

Subsystem: Sulfur metabolism